# Carbon metabolism - Bradyrhizobium quebecense
KEGG pathway bqb01200
Organism: Bradyrhizobium quebecense (Prokaryotes > Bacteria > Alphaproteobacteria > Bradyrhizobium)
Genes are placed on KEGG's reference pathway by orthology. The organism may not use every step.
Class: Pathway map

Reductive pentose phosphate cycle (Calvin cycle) (module M00165, complete in this genome):
1. CO2 + D-Ribulose 1,5-bisphosphate => 3-Phospho-D-glycerate. D-Ribulose 1,5-bisphosphate + CO2 + H2O <=> 2 3-Phospho-D-glycerate (R00024, EC 4.1.1.39). Catalysed by ribulose-bisphosphate carboxylase large chain: J4P68_0033480; ribulose-bisphosphate carboxylase small chain: J4P68_0033485.
2. 3-Phospho-D-glycerate <=> 3-Phospho-D-glyceroyl phosphate. ATP + 3-Phospho-D-glycerate <=> ADP + 3-Phospho-D-glyceroyl phosphate (R01512, EC 2.7.2.3). Catalysed by phosphoglycerate kinase: J4P68_0013370.
3. 3-Phospho-D-glyceroyl phosphate <=> D-Glyceraldehyde 3-phosphate. D-Glyceraldehyde 3-phosphate + Orthophosphate + NAD+ <=> 3-Phospho-D-glyceroyl phosphate + NADH + H+ (R01061, EC 1.2.1.12). Catalysed by glyceraldehyde 3-phosphate dehydrogenase (phosphorylating): gap (J4P68_0013365).
4. D-Glyceraldehyde 3-phosphate <=> Glycerone phosphate (R01015, EC 5.3.1.1). Catalysed by triosephosphate isomerase (TIM): tpiA (J4P68_0000670).
5. D-Glyceraldehyde 3-phosphate + Glycerone phosphate <=> D-Fructose 1,6-bisphosphate. D-Fructose 1,6-bisphosphate <=> Glycerone phosphate + D-Glyceraldehyde 3-phosphate (R01068, EC 4.1.2.13). Catalysed by fructose-bisphosphate aldolase, class I: J4P68_0013380; fructose-bisphosphate aldolase, class II: fba (J4P68_0013375), fba (J4P68_0033475).
6. D-Fructose 1,6-bisphosphate => D-Fructose 6-phosphate. D-Fructose 1,6-bisphosphate + H2O <=> D-Fructose 6-phosphate + Orthophosphate (R00762, EC 3.1.3.11). Catalysed by fructose-1,6-bisphosphatase I: J4P68_0033460; fructose-1,6-bisphosphatase II / sedoheptulose-1,7-bisphosphatase: glpX (J4P68_0038325).
7. D-Fructose 6-phosphate + D-Glyceraldehyde 3-phosphate <=> D-Erythrose 4-phosphate + D-Xylulose 5-phosphate (R01067, EC 2.2.1.1). Catalysed by transketolase: tkt (J4P68_0013360), tkt (J4P68_0033470).
8. D-Erythrose 4-phosphate + Glycerone phosphate => Sedoheptulose 1,7-bisphosphate. Sedoheptulose 1,7-bisphosphate <=> Glycerone phosphate + D-Erythrose 4-phosphate (R01829, EC 4.1.2.13). Catalysed by fructose-bisphosphate aldolase, class I: J4P68_0013380; fructose-bisphosphate aldolase, class II: fba.
9. From the product of step 7: D-Erythrose 4-phosphate + D-Fructose 6-phosphate <=> Sedoheptulose 7-phosphate + D-Glyceraldehyde 3-phosphate. Sedoheptulose 7-phosphate + D-Glyceraldehyde 3-phosphate <=> D-Erythrose 4-phosphate + D-Fructose 6-phosphate (R08575, EC 2.2.1.2). Catalysed by transaldolase / glucose-6-phosphate isomerase: J4P68_0009440.
10. From the product of step 8: Sedoheptulose 1,7-bisphosphate => Sedoheptulose 7-phosphate. Sedoheptulose 1,7-bisphosphate + H2O <=> Sedoheptulose 7-phosphate + Orthophosphate (R01845, EC 3.1.3.11, 3.1.3.37). Catalysed by fructose-1,6-bisphosphatase II / sedoheptulose-1,7-bisphosphatase: glpX.
11. Sedoheptulose 7-phosphate + D-Glyceraldehyde 3-phosphate <=> D-Ribose 5-phosphate + D-Xylulose 5-phosphate (R01641, EC 2.2.1.1). Catalysed by transketolase: tkt.
12. D-Ribose 5-phosphate <=> D-Ribulose 5-phosphate (R01056, EC 5.3.1.6). Catalysed by ribose 5-phosphate isomerase A: rpiA (J4P68_0035265).
13. From the product of step 11: D-Xylulose 5-phosphate <=> D-Ribulose 5-phosphate. D-Ribulose 5-phosphate <=> D-Xylulose 5-phosphate (R01529, EC 5.1.3.1). Catalysed by ribulose-phosphate 3-epimerase: rpe (J4P68_0005210).
14. D-Ribulose 5-phosphate => D-Ribulose 1,5-bisphosphate. ATP + D-Ribulose 5-phosphate <=> ADP + D-Ribulose 1,5-bisphosphate (R01523, EC 2.7.1.19). Catalysed by phosphoribulokinase: J4P68_0033465.

Pentose phosphate pathway (Pentose phosphate cycle) (module M00004, complete in this genome):
1. beta-D-Glucose 6-phosphate => D-Glucono-1,5-lactone 6-phosphate. beta-D-Glucose 6-phosphate + NADP+ <=> D-Glucono-1,5-lactone 6-phosphate + NADPH + H+ (R02736, EC 1.1.1.363, 1.1.1.49). Catalysed by glucose-6-phosphate 1-dehydrogenase: zwf (J4P68_0009450). Alternatively: beta-D-Glucose 6-phosphate + NAD+ <=> D-Glucono-1,5-lactone 6-phosphate + NADH + H+ (R10907, EC 1.1.1.363). Catalysed by glucose-6-phosphate 1-dehydrogenase: zwf.
2. D-Glucono-1,5-lactone 6-phosphate => 6-Phospho-D-gluconate. D-Glucono-1,5-lactone 6-phosphate + H2O <=> 6-Phospho-D-gluconate (R02035, EC 3.1.1.31). Catalysed by 6-phosphogluconolactonase: pgl (J4P68_0009455).
3. 6-Phospho-D-gluconate => D-Ribulose 5-phosphate. 6-Phospho-D-gluconate + NADP+ <=> D-Ribulose 5-phosphate + CO2 + NADPH + H+ (R01528, EC 1.1.1.44). Catalysed by 6-phosphogluconate dehydrogenase: gnd (J4P68_0009445). Alternatively: 6-Phospho-D-gluconate + NAD+ <=> D-Ribulose 5-phosphate + CO2 + NADH + H+ (R10221, EC 1.1.1.343). Catalysed by 6-phosphogluconate dehydrogenase: gnd.
4. D-Ribulose 5-phosphate <=> D-Xylulose 5-phosphate. Reaction R01529 (rpe), as in step 13 of module M00165.
5. From the product of step 3: D-Ribulose 5-phosphate <=> D-Ribose 5-phosphate. Reaction R01056 (rpiA), as in step 12 of module M00165.
6. D-Ribose 5-phosphate + D-Xylulose 5-phosphate <=> Sedoheptulose 7-phosphate + D-Glyceraldehyde 3-phosphate. Reaction R01641 (tkt), as in step 11 of module M00165.
7. Sedoheptulose 7-phosphate + D-Glyceraldehyde 3-phosphate <=> D-Erythrose 4-phosphate + D-Fructose 6-phosphate. Reaction R08575 (J4P68_0009440), as in step 9 of module M00165.
8. D-Erythrose 4-phosphate + D-Xylulose 5-phosphate <=> D-Fructose 6-phosphate + D-Glyceraldehyde 3-phosphate. Reaction R01067 (tkt), as in step 7 of module M00165.
9. D-Fructose 6-phosphate <=> alpha-D-Glucose 6-phosphate. alpha-D-Glucose 6-phosphate <=> D-Fructose 6-phosphate (R13199, EC 5.3.1.9). Catalysed by transaldolase / glucose-6-phosphate isomerase: J4P68_0009440.
10. alpha-D-Glucose 6-phosphate <=> beta-D-Glucose 6-phosphate (R02739, EC 5.3.1.9). Catalysed by transaldolase / glucose-6-phosphate isomerase: J4P68_0009440.

Glycolysis (Embden-Meyerhof pathway), glucose => pyruvate (module M00001, complete in this genome):
1. alpha-D-Glucose => alpha-D-Glucose 6-phosphate. Polyphosphate + alpha-D-Glucose <=> Polyphosphate + alpha-D-Glucose 6-phosphate (R02189, EC 2.7.1.63). Catalysed by polyphosphate glucokinase: J4P68_0037780.
2. alpha-D-Glucose 6-phosphate <=> D-Fructose 6-phosphate. Reaction R13199 (J4P68_0009440), as in step 9 of module M00004.
3. D-Fructose 6-phosphate => D-Fructose 1,6-bisphosphate. ATP + D-Fructose 6-phosphate <=> ADP + D-Fructose 1,6-bisphosphate (R00756, EC 2.7.1.11). Catalysed by ATP-dependent phosphofructokinase / diphosphate-dependent phosphofructokinase: J4P68_0034595.
4. D-Fructose 1,6-bisphosphate <=> Glycerone phosphate + D-Glyceraldehyde 3-phosphate. Reaction R01068 (J4P68_0013380, fba), as in step 5 of module M00165.
5. Glycerone phosphate <=> D-Glyceraldehyde 3-phosphate. Reaction R01015 (tpiA), as in step 4 of module M00165.
6. D-Glyceraldehyde 3-phosphate <=> 3-Phospho-D-glyceroyl phosphate. Reaction R01061 (gap), as in step 3 of module M00165.
7. 3-Phospho-D-glyceroyl phosphate <=> 3-Phospho-D-glycerate. Reaction R01512 (J4P68_0013370), as in step 2 of module M00165.
8. 3-Phospho-D-glycerate <=> 2-Phospho-D-glycerate. 2-Phospho-D-glycerate <=> 3-Phospho-D-glycerate (R01518, EC 5.4.2.11). Catalysed by 2,3-bisphosphoglycerate-dependent phosphoglycerate mutase: J4P68_0019530.
9. 2-Phospho-D-glycerate <=> Phosphoenolpyruvate. 2-Phospho-D-glycerate <=> Phosphoenolpyruvate + H2O (R00658, EC 4.2.1.11). Catalysed by enolase 1/2/3: eno (J4P68_0000595).
10. Phosphoenolpyruvate => Pyruvate. ATP + Pyruvate <=> ADP + Phosphoenolpyruvate (R00200, EC 2.7.1.40). Catalysed by pyruvate kinase: pyk (J4P68_0003605), pyk (J4P68_0014235).

Citrate cycle (TCA cycle, Krebs cycle) (module M00009, complete in this genome):
1. Acetyl-CoA + Oxaloacetate <=> Citrate. Citrate + CoA <=> Acetyl-CoA + H2O + Oxaloacetate (R00351, EC 2.3.3.1). Catalysed by citrate synthase: gltA (J4P68_0000800), J4P68_0021335, J4P68_0021340.
2. Citrate => Isocitrate. Citrate <=> cis-Aconitate + H2O (R01325, EC 4.2.1.3). Catalysed by aconitate hydratase A / 2-methylisocitrate dehydratase: acnA (J4P68_0018300). Then: Isocitrate <=> cis-Aconitate + H2O (R01900, EC 4.2.1.3). Catalysed by aconitate hydratase A / 2-methylisocitrate dehydratase: acnA. Alternatively: Citrate <=> Isocitrate (R01324, EC 4.2.1.3). Catalysed by aconitate hydratase A / 2-methylisocitrate dehydratase: acnA.
3. Isocitrate => 2-Oxoglutarate. Isocitrate + NADP+ <=> Oxalosuccinate + NADPH + H+ (R01899, EC 1.1.1.42). Catalysed by isocitrate dehydrogenase: J4P68_0005525. Then: Oxalosuccinate <=> 2-Oxoglutarate + CO2 (R00268, EC 1.1.1.42). Catalysed by isocitrate dehydrogenase: J4P68_0005525. Alternatively: Isocitrate + NADP+ <=> 2-Oxoglutarate + CO2 + NADPH + H+ (R00267, EC 1.1.1.42). Catalysed by isocitrate dehydrogenase: J4P68_0005525.
4. 2-Oxoglutarate + Enzyme N6-(lipoyl)lysine => [Dihydrolipoyllysine-residue succinyltransferase] S-succinyldihydrolipoyllysine. 2-Oxoglutarate + Thiamin diphosphate <=> 3-Carboxy-1-hydroxypropyl-ThPP + CO2 (R00621, EC 1.2.4.2). Catalysed by 2-oxoglutarate dehydrogenase E1 component: J4P68_0018230. Then: 3-Carboxy-1-hydroxypropyl-ThPP + Enzyme N6-(lipoyl)lysine <=> [Dihydrolipoyllysine-residue succinyltransferase] S-succinyldihydrolipoyllysine + Thiamin diphosphate (R03316, EC 1.2.4.2). Catalysed by 2-oxoglutarate dehydrogenase E1 component: J4P68_0018230. Alternatively: 2-Oxoglutarate + Enzyme N6-(lipoyl)lysine <=> [Dihydrolipoyllysine-residue succinyltransferase] S-succinyldihydrolipoyllysine + CO2 (R01700, EC 1.2.4.2). Catalysed by 2-oxoglutarate dehydrogenase E1 component: J4P68_0018230.
5. [Dihydrolipoyllysine-residue succinyltransferase] S-succinyldihydrolipoyllysine => Succinyl-CoA + Enzyme N6-(dihydrolipoyl)lysine. Succinyl-CoA + Enzyme N6-(dihydrolipoyl)lysine <=> CoA + [Dihydrolipoyllysine-residue succinyltransferase] S-succinyldihydrolipoyllysine (R02570, EC 2.3.1.61). Catalysed by 2-oxoglutarate dehydrogenase E2 component (dihydrolipoamide succinyltransferase): odhB (J4P68_0018225).
6. Enzyme N6-(dihydrolipoyl)lysine => Enzyme N6-(lipoyl)lysine. Enzyme N6-(dihydrolipoyl)lysine + NAD+ <=> Enzyme N6-(lipoyl)lysine + NADH + H+ (R07618, EC 1.8.1.4). Catalysed by dihydrolipoyl dehydrogenase: lpdA (J4P68_0000540), lpdA (J4P68_0018215).
  Alternative to steps 4-5: 2-Oxoglutarate <=> Succinyl-CoA. 2 Reduced ferredoxin + Succinyl-CoA + CO2 + 2 H+ <=> 2 Oxidized ferredoxin + 2-Oxoglutarate + CoA (R01197, EC 1.2.7.11, 1.2.7.3). Catalysed by 2-oxoglutarate/2-oxoacid ferredoxin oxidoreductase subunit alpha: J4P68_0009395; 2-oxoglutarate/2-oxoacid ferredoxin oxidoreductase subunit beta: J4P68_0009400.
7. Succinyl-CoA <=> Succinate. ATP + Succinate + CoA <=> ADP + Orthophosphate + Succinyl-CoA (R00405, EC 6.2.1.5). Catalysed by succinyl-CoA synthetase alpha subunit: sucD (J4P68_0018235); succinyl-CoA synthetase beta subunit: sucC (J4P68_0018245).
8. Succinate <=> Fumarate. Quinone + Succinate <=> Hydroquinone + Fumarate (R02164, EC 1.3.5.1). Catalysed by succinate dehydrogenase flavoprotein subunit: sdhA (J4P68_0018590); succinate dehydrogenase iron-sulfur subunit: J4P68_0018595; succinate dehydrogenase cytochrome b subunit: sdhC (J4P68_0018580); succinate dehydrogenase membrane anchor subunit: sdhD (J4P68_0018585).
9. Fumarate <=> (S)-Malate. (S)-Malate <=> Fumarate + H2O (R01082, EC 4.2.1.2). Catalysed by fumarate hydratase, class I: J4P68_0005730; fumarate hydratase, class II: fumC (J4P68_0008245).
10. (S)-Malate <=> Oxaloacetate. (S)-Malate + NAD+ <=> Oxaloacetate + NADH + H+ (R00342, EC 1.1.1.37). Catalysed by malate dehydrogenase: mdh (J4P68_0018250).

Glyoxylate cycle (module M00012, complete in this genome):
1. Acetyl-CoA + Oxaloacetate <=> Citrate. Reaction R00351 (gltA, J4P68_0021335, J4P68_0021340), as in step 1 of module M00009.
2. Citrate => cis-Aconitate. Reaction R01325 (acnA), as in step 2 of module M00009.
3. cis-Aconitate => Isocitrate. Reaction R01900 (acnA), as in step 2 of module M00009.
4. Isocitrate => Glyoxylate. Isocitrate <=> Succinate + Glyoxylate (R00479, EC 4.1.3.1). Catalysed by isocitrate/methylisocitrate lyase: J4P68_0029590.
5. Acetyl-CoA + Glyoxylate <=> (S)-Malate. (S)-Malate + CoA <=> Acetyl-CoA + H2O + Glyoxylate (R00472, EC 2.3.3.9). Catalysed by malate synthase: J4P68_0023565.
6. (S)-Malate <=> Oxaloacetate. Reaction R00342 (mdh), as in step 10 of module M00009.

Glycine cleavage system (module M00621, complete in this genome):
1. Glycine + Lipoylprotein <=> [Protein]-S8-aminomethyldihydrolipoyllysine + CO2 (R03425, EC 1.4.4.2). Catalysed by glycine cleavage system P protein (glycine dehydrogenase): gcvP (J4P68_0005555).
2. [Protein]-S8-aminomethyldihydrolipoyllysine + Tetrahydrofolate <=> Dihydrolipoylprotein + 5,10-Methylenetetrahydrofolate + Ammonia (R04125, EC 2.1.2.10). Catalysed by glycine cleavage system T protein (aminomethyltransferase): gcvT (J4P68_0005545).
3. Dihydrolipoylprotein => Lipoylprotein. Dihydrolipoylprotein + NAD+ <=> Lipoylprotein + NADH + H+ (R03815, EC 1.8.1.4). Catalysed by dihydrolipoyl dehydrogenase: lpdA.
4. From the substrate of step 2: Glycine + Tetrahydrofolate => Ammonia + 5,10-Methylenetetrahydrofolate. Glycine + Tetrahydrofolate + NAD+ <=> 5,10-Methylenetetrahydrofolate + Ammonia + CO2 + NADH + H+ (R01221, EC 1.4.1.27). Catalysed by glycine cleavage system P protein (glycine dehydrogenase): gcvP; dihydrolipoyl dehydrogenase: lpdA; glycine cleavage system T protein (aminomethyltransferase): gcvT; glycine cleavage system H protein: gcvH (J4P68_0005550).

Serine biosynthesis, glycerate-3P => serine (module M00020, complete in this genome):
1. 3-Phospho-D-glycerate => 3-Phosphonooxypyruvate. 3-Phospho-D-glycerate + NAD+ <=> 3-Phosphonooxypyruvate + NADH + H+ (R01513, EC 1.1.1.95). Catalysed by D-3-phosphoglycerate dehydrogenase / 2-oxoglutarate reductase: J4P68_0008320, serA (J4P68_0026900), J4P68_0026995, J4P68_0028735, serA (J4P68_0029580), J4P68_0031755, J4P68_0033295, J4P68_0039355.
2. 3-Phosphonooxypyruvate => O-Phospho-L-serine. O-Phospho-L-serine + 2-Oxoglutarate <=> 3-Phosphonooxypyruvate + L-Glutamate (R04173, EC 2.6.1.52). Catalysed by phosphoserine aminotransferase: J4P68_0026895.
3. O-Phospho-L-serine => L-Serine. O-Phospho-L-serine + H2O <=> L-Serine + Orthophosphate (R00582, EC 3.1.3.3). Catalysed by phosphoserine phosphatase: serB (J4P68_0008170).

Propanoyl-CoA metabolism, propanoyl-CoA => succinyl-CoA (module M00741, complete in this genome):
1. Propanoyl-CoA => (S)-Methylmalonyl-CoA. ATP + Propanoyl-CoA + HCO3- <=> ADP + Orthophosphate + (S)-Methylmalonyl-CoA (R01859, EC 6.4.1.3). Catalysed by propionyl-CoA carboxylase alpha subunit: J4P68_0002620; propionyl-CoA carboxylase beta subunit: J4P68_0002910.
2. (S)-Methylmalonyl-CoA => (R)-Methylmalonyl-CoA. (R)-Methylmalonyl-CoA <=> (S)-Methylmalonyl-CoA (R02765, EC 5.1.99.1). Catalysed by methylmalonyl-CoA/ethylmalonyl-CoA epimerase: mce (J4P68_0001010).
3. (R)-Methylmalonyl-CoA <=> Succinyl-CoA (R00833, EC 5.4.99.2). Catalysed by methylmalonyl-CoA mutase: scpA (J4P68_0032475), J4P68_0032485.

Cysteine biosynthesis, serine => cysteine (module M00021, complete in this genome):
1. L-Serine => O-Acetyl-L-serine. L-Serine + Acetyl-CoA <=> O-Acetyl-L-serine + CoA (R00586, EC 2.3.1.30). Catalysed by serine O-acetyltransferase: cysE (J4P68_0004580), J4P68_0013145.
2. O-Acetyl-L-serine + Hydrogen sulfide => L-Cysteine. O-Acetyl-L-serine + Hydrogen sulfide <=> L-Cysteine + Acetate (R00897, EC 2.5.1.47). Catalysed by cysteine synthase: cysK (J4P68_0038995), J4P68_0040075.

Phosphate acetyltransferase-acetate kinase pathway, acetyl-CoA => acetate (module M00579, complete in this genome):
1. Acetyl-CoA <=> Acetyl phosphate. Acetyl-CoA + Orthophosphate <=> CoA + Acetyl phosphate (R00230, EC 2.3.1.8). Catalysed by phosphate acetyltransferase: J4P68_0011315.
2. Acetyl phosphate <=> Acetate. ATP + Acetate <=> ADP + Acetyl phosphate (R00315, EC 2.7.2.1). Catalysed by acetate kinase: J4P68_0011310.

CAM (Crassulacean acid metabolism), light (module M00169, complete in this genome):
1. (S)-Malate <=> Pyruvate + CO2. (S)-Malate + NADP+ <=> Pyruvate + CO2 + NADPH + H+ (R00216, EC 1.1.1.40). Catalysed by malate dehydrogenase (oxaloacetate-decarboxylating)(NADP+): J4P68_0037385.
2. Pyruvate => Phosphoenolpyruvate. ATP + Pyruvate + Orthophosphate <=> AMP + Phosphoenolpyruvate + Diphosphate (R00206, EC 2.7.9.1). Catalysed by pyruvate, orthophosphate dikinase: ppdK (J4P68_0009135).

Reductive citrate cycle (Arnon-Buchanan cycle) (module M00173, partly present):
1. Acetyl-CoA <=> Pyruvate. 2 Reduced ferredoxin + Acetyl-CoA + CO2 + 2 H+ <=> 2 Oxidized ferredoxin + Pyruvate + CoA (R01196, EC 1.2.7.11). Catalysed by 2-oxoglutarate/2-oxoacid ferredoxin oxidoreductase subunit alpha: J4P68_0009395; 2-oxoglutarate/2-oxoacid ferredoxin oxidoreductase subunit beta: J4P68_0009400.
2. Pyruvate => Phosphoenolpyruvate. Reaction R00206 (ppdK), as in step 2 of module M00169.
3. Phosphoenolpyruvate => Oxaloacetate. Orthophosphate + Oxaloacetate <=> H2O + Phosphoenolpyruvate + CO2 (R00345, EC 4.1.1.31). Catalysed by phosphoenolpyruvate carboxylase: ppc (J4P68_0031935).
4. Oxaloacetate <=> (S)-Malate. Reaction R00342 (mdh), as in step 10 of module M00009.
5. (S)-Malate <=> Fumarate. Reaction R01082 (J4P68_0005730, fumC), as in step 9 of module M00009.
6. Fumarate <=> Succinate. Reaction R02164 (sdhA, J4P68_0018595, sdhC, sdhD), as in step 8 of module M00009.
7. Succinate <=> Succinyl-CoA. Reaction R00405 (sucD, sucC), as in step 7 of module M00009.
8. Succinyl-CoA <=> 2-Oxoglutarate. Reaction R01197 (J4P68_0009395, J4P68_0009400), as in the alternative to steps 4-5 of module M00009.
9. 2-Oxoglutarate <=> Isocitrate. Reaction R00267 (J4P68_0005525), as in step 3 of module M00009.
10. Isocitrate => cis-Aconitate. Reaction R01900 (acnA), as in step 2 of module M00009.
11. cis-Aconitate => Citrate. Reaction R01325 (acnA), as in step 2 of module M00009.
12. Citrate => (3S)-Citryl-CoA. Reaction R01322. No gene is listed for this step.
13. (3S)-Citryl-CoA => Oxaloacetate + Acetyl-CoA. Reaction R00354. No gene is listed for this step.

Ethylmalonyl pathway (module M00373, partly present):
1. Acetyl-CoA <=> Acetoacetyl-CoA. 2 Acetyl-CoA <=> CoA + Acetoacetyl-CoA (R00238, EC 2.3.1.16, 2.3.1.9). Catalysed by acetyl-CoA C-acetyltransferase: J4P68_0002850, J4P68_0007705, J4P68_0011040, J4P68_0021065, J4P68_0022325, J4P68_0022980, J4P68_0026905, J4P68_0028860, J4P68_0031840, J4P68_0035815, J4P68_0035890.
2. Acetoacetyl-CoA <=> (R)-3-Hydroxybutanoyl-CoA. (R)-3-Hydroxybutanoyl-CoA + NADP+ <=> Acetoacetyl-CoA + NADPH + H+ (R01977, EC 1.1.1.36). Catalysed by acetoacetyl-CoA reductase: phbB (J4P68_0021070), phbB (J4P68_0027615).
3. (R)-3-Hydroxybutanoyl-CoA <=> Crotonoyl-CoA. (R)-3-Hydroxybutanoyl-CoA <=> Crotonoyl-CoA + H2O (R03027, EC 4.2.1.55). Catalysed by 3-hydroxybutyryl-CoA dehydratase: J4P68_0032260.
4. Crotonoyl-CoA => (2S)-Ethylmalonyl-CoA. Reaction R09291. No gene is listed for this step.
5. (2S)-Ethylmalonyl-CoA <=> (2R)-Ethylmalonyl-CoA (R09979, EC 5.1.99.1). Catalysed by methylmalonyl-CoA/ethylmalonyl-CoA epimerase: mce.
6. (2R)-Ethylmalonyl-CoA => (2S)-Methylsuccinyl-CoA. Reaction R09292. No gene is listed for this step.
7. (2S)-Methylsuccinyl-CoA => 2-Methylfumaryl-CoA. Reaction R09293. No gene is listed for this step.
8. 2-Methylfumaryl-CoA <=> L-erythro-3-Methylmalyl-CoA. Reaction R05076. No gene is listed for this step.
9. L-erythro-3-Methylmalyl-CoA <=> Propanoyl-CoA + Glyoxylate. Reaction R00934. No gene is listed for this step.
10. Glyoxylate <=> L-Malyl-CoA. Reaction R00473. No gene is listed for this step.
11. L-Malyl-CoA => (S)-Malate. Reaction R10612. No gene is listed for this step.
12. From the product of step 9: Propanoyl-CoA => (S)-Methylmalonyl-CoA. Reaction R01859 (J4P68_0002620, J4P68_0002910), as in step 1 of module M00741.
13. (S)-Methylmalonyl-CoA => (R)-Methylmalonyl-CoA. Reaction R02765 (mce), as in step 2 of module M00741.
14. (R)-Methylmalonyl-CoA => Succinyl-CoA. Reaction R00833 (scpA, J4P68_0032485), as in step 3 of module M00741.

Photorespiration (module M00532, partly present):
1. D-Ribulose 1,5-bisphosphate => 2-Phosphoglycolate + 3-Phospho-D-glycerate. D-Ribulose 1,5-bisphosphate + Oxygen <=> 3-Phospho-D-glycerate + 2-Phosphoglycolate (R03140, EC 4.1.1.39). Catalysed by ribulose-bisphosphate carboxylase large chain: J4P68_0033480; ribulose-bisphosphate carboxylase small chain: J4P68_0033485.
2. 2-Phosphoglycolate => Glycolate. Reaction R01334. No gene is listed for this step.
3. Glycolate + Oxygen => Glyoxylate + Hydrogen peroxide. Reaction R00475. No gene is listed for this step.
4. Hydrogen peroxide => Oxygen. 2 Hydrogen peroxide <=> Oxygen + 2 H2O (R00009, EC 1.11.1.6). Catalysed by catalase: J4P68_0003720, J4P68_0028245.
5. From the product of step 3: Glyoxylate + L-Glutamate => 2-Oxoglutarate + Glycine. Glycine + 2-Oxoglutarate <=> Glyoxylate + L-Glutamate (R00372, EC 2.6.1.44). Catalysed by alanine-glyoxylate transaminase / serine-glyoxylate transaminase / serine-pyruvate transaminase: J4P68_0006945, J4P68_0006960, J4P68_0017795.
  Alternative to step 5: Glyoxylate => Glycine. L-Alanine + Glyoxylate <=> Pyruvate + Glycine (R00369, EC 2.6.1.44). Catalysed by alanine-glyoxylate transaminase / serine-glyoxylate transaminase / serine-pyruvate transaminase: J4P68_0006945, J4P68_0006960, J4P68_0017795.
6. Glycine => L-Serine. 5,10-Methylenetetrahydrofolate + Glycine + H2O <=> Tetrahydrofolate + L-Serine (R00945, EC 2.1.2.1). Catalysed by glycine hydroxymethyltransferase: J4P68_0001670, J4P68_0010805.
7. L-Serine + Glyoxylate <=> Hydroxypyruvate + Glycine (R00588, EC 2.6.1.45). Catalysed by alanine-glyoxylate transaminase / serine-glyoxylate transaminase / serine-pyruvate transaminase: J4P68_0006945, J4P68_0006960, J4P68_0017795.
8. Hydroxypyruvate => D-Glycerate. Reaction R01388 or R01392. No gene is listed for this step.
9. D-Glycerate => 3-Phospho-D-glycerate. Reaction R01514. No gene is listed for this step.
10. From the product of step 7: Glycine => Ammonia. Reaction R01221 (gcvP, lpdA, gcvT, gcvH), as in step 4 of module M00621.

Semi-phosphorylative Entner-Doudoroff pathway, gluconate => glycerate-3P (module M00308, partly present):
1. D-Gluconic acid => 2-Dehydro-3-deoxy-D-gluconate. Reaction R01538. No gene is listed for this step.
2. 2-Dehydro-3-deoxy-D-gluconate => 2-Dehydro-3-deoxy-6-phospho-D-gluconate. ATP + 2-Dehydro-3-deoxy-D-gluconate <=> ADP + 2-Dehydro-3-deoxy-6-phospho-D-gluconate (R01541, EC 2.7.1.45). Catalysed by 2-dehydro-3-deoxygluconokinase: J4P68_0035805.
3. 2-Dehydro-3-deoxy-6-phospho-D-gluconate <=> D-Glyceraldehyde 3-phosphate + Pyruvate (R05605, EC 4.1.2.14). Catalysed by 2-dehydro-3-deoxyphosphogluconate aldolase / (4S)-4-hydroxy-2-oxoglutarate aldolase: eda (J4P68_0035810).
4. D-Glyceraldehyde 3-phosphate <=> 3-Phospho-D-glyceroyl phosphate. Reaction R01061 (gap), as in step 3 of module M00165.
5. 3-Phospho-D-glyceroyl phosphate <=> 3-Phospho-D-glycerate. Reaction R01512 (J4P68_0013370), as in step 2 of module M00165.

Further reactions:
  Acetyl-CoA => Malonyl-CoA. ATP + Acetyl-CoA + HCO3- <=> ADP + Orthophosphate + Malonyl-CoA (R00742, EC 6.4.1.2). Catalysed by acetyl-CoA carboxylase, biotin carboxylase subunit: J4P68_0028135, accC (J4P68_0038015); acetyl-CoA carboxylase carboxyl transferase subunit alpha: J4P68_0021290; acetyl-CoA carboxylase carboxyl transferase subunit beta: accD (J4P68_0019935); acetyl-CoA carboxylase biotin carboxyl carrier protein: accB (J4P68_0038020).
  3-Hydroxypropionyl-CoA => Propenoyl-CoA. 3-Hydroxypropionyl-CoA <=> Propenoyl-CoA + H2O (R03045, EC 4.2.1.116, 4.2.1.17). Catalysed by 3-hydroxyacyl-CoA dehydrogenase / enoyl-CoA hydratase / 3-hydroxybutyryl-CoA epimerase: J4P68_0022985, J4P68_0028865; 3-hydroxypropionyl-coenzyme A dehydratase: J4P68_0034680.
  3-Methylfumaryl-CoA => (3S)-Citramalyl-CoA. 3-Methylfumaryl-CoA + H2O <=> (3S)-Citramalyl-CoA (R09282, EC 4.2.1.153). Catalysed by 3-methylfumaryl-CoA hydratase: J4P68_0010440.
  4-Hydroxybutyryl-CoA <=> Crotonoyl-CoA. 4-Hydroxybutyryl-CoA <=> Crotonoyl-CoA + H2O (R10782, EC 4.2.1.120). Catalysed by 4-hydroxybutyryl-CoA dehydratase / vinylacetyl-CoA-Delta-isomerase: J4P68_0010490.
  Crotonoyl-CoA <=> (S)-3-Hydroxybutanoyl-CoA. (S)-3-Hydroxybutanoyl-CoA <=> Crotonoyl-CoA + H2O (R03026, EC 4.2.1.150, 4.2.1.17). Catalysed by short-chain-enoyl-CoA hydratase: J4P68_0039600; 3-hydroxyacyl-CoA dehydrogenase / enoyl-CoA hydratase / 3-hydroxybutyryl-CoA epimerase: J4P68_0022985, J4P68_0028865.
  (S)-3-Hydroxybutanoyl-CoA <=> Acetoacetyl-CoA. (S)-3-Hydroxybutanoyl-CoA + NAD+ <=> Acetoacetyl-CoA + NADH + H+ (R01975, EC 1.1.1.35). Catalysed by 3-hydroxyacyl-CoA dehydrogenase / enoyl-CoA hydratase / 3-hydroxybutyryl-CoA epimerase: J4P68_0022985, J4P68_0028865; 3-hydroxyacyl-CoA dehydrogenase: J4P68_0022625.
  D-Glycerate => 2-Phospho-D-glycerate. D-Glycerate + ATP <=> 2-Phospho-D-glycerate + ADP (R08572, EC 2.7.1.165). Catalysed by glycerate 2-kinase: J4P68_0003600, J4P68_0022570.
  (S)-Malate <=> Pyruvate. (S)-Malate + NAD+ <=> Pyruvate + CO2 + NADH + H+ (R00214, EC 1.1.1.38). Catalysed by malate dehydrogenase (oxaloacetate-decarboxylating): J4P68_0006530.
  Acetate => Acetyl-CoA. ATP + Acetate + CoA <=> AMP + Diphosphate + Acetyl-CoA (R00235, EC 6.2.1.1). Catalysed by acetyl-CoA synthetase: J4P68_0011575, acs (J4P68_0018955), J4P68_0034715, J4P68_0035955.
  10-Formyltetrahydrofolate => 5,10-Methenyltetrahydrofolate. 5,10-Methenyltetrahydrofolate + H2O <=> 10-Formyltetrahydrofolate + H+ (R01655, EC 3.5.4.9). Catalysed by methylenetetrahydrofolate dehydrogenase (NADP+) / methenyltetrahydrofolate cyclohydrolase: J4P68_0002775, folD (J4P68_0018805).
  5,10-Methenyltetrahydrofolate => 5,10-Methylenetetrahydrofolate. 5,10-Methylenetetrahydrofolate + NADP+ <=> 5,10-Methenyltetrahydrofolate + NADPH (R01220, EC 1.5.1.5). Catalysed by methylenetetrahydrofolate dehydrogenase (NADP+) / methenyltetrahydrofolate cyclohydrolase: J4P68_0002775, folD.
  5,10-Methylenetetrahydrofolate => 5-Methyltetrahydrofolate. 5-Methyltetrahydrofolate + NAD+ <=> 5,10-Methylenetetrahydrofolate + NADH + H+ (R07168, EC 1.5.1.54). Catalysed by methylenetetrahydrofolate reductase (NADH): metF (J4P68_0023200).
  3-Oxopropanoate => Acetyl-CoA. 3-Oxopropanoate + CoA + NAD+ <=> Acetyl-CoA + CO2 + NADH + H+ (R00705, EC 1.2.1.18, 1.2.1.27). Catalysed by malonate-semialdehyde dehydrogenase (acetylating) / methylmalonate-semialdehyde dehydrogenase: J4P68_0035935.
  3-Oxopropanoate => Acetyl-CoA. 3-Oxopropanoate + CoA + NADP+ <=> Acetyl-CoA + CO2 + NADPH + H+ (R00706, EC 1.2.1.18). Catalysed by malonate-semialdehyde dehydrogenase (acetylating) / methylmalonate-semialdehyde dehydrogenase: J4P68_0035935.
  Oxaloacetate => Phosphoenolpyruvate. ATP + Oxaloacetate <=> ADP + Phosphoenolpyruvate + CO2 (R00341, EC 4.1.1.49). Catalysed by phosphoenolpyruvate carboxykinase (ATP): J4P68_0016090.
  D-Ribose 5-phosphate <=> 5-Phospho-alpha-D-ribose 1-diphosphate. ATP + D-Ribose 5-phosphate <=> AMP + 5-Phospho-alpha-D-ribose 1-diphosphate (R01049, EC 2.7.6.1). Catalysed by ribose-phosphate pyrophosphokinase: J4P68_0011760, J4P68_0035035.
  (Z)-But-2-ene-1,2,3-tricarboxylate <=> (2S,3R)-3-Hydroxybutane-1,2,3-tricarboxylate. (2S,3R)-3-Hydroxybutane-1,2,3-tricarboxylate <=> (Z)-But-2-ene-1,2,3-tricarboxylate + H2O (R04425, EC 4.2.1.99). Catalysed by aconitate hydratase A / 2-methylisocitrate dehydratase: acnA.
  Pyruvate => Acetyl-CoA. Pyruvate + CoA + NAD+ <=> Acetyl-CoA + CO2 + NADH + H+ (R00209, EC 1.2.1.104). Catalysed by pyruvate dehydrogenase E1 component subunit alpha: pdhA (J4P68_0000570); pyruvate dehydrogenase E1 component subunit beta: J4P68_0000565; pyruvate dehydrogenase E1 component: J4P68_0031280; dihydrolipoyl dehydrogenase: lpdA; pyruvate dehydrogenase E2 component (dihydrolipoyllysine-residue acetyltransferase): J4P68_0000555.
  Crotonoyl-CoA => Butanoyl-CoA. Butanoyl-CoA + NAD+ <=> Crotonoyl-CoA + NADH + H+ (R01171, EC 1.3.1.44). Catalysed by enoyl-[acyl-carrier protein] reductase / trans-2-enoyl-CoA reductase (NAD+): J4P68_0020080.
  (S)-3-Hydroxybutanoyl-CoA <=> Acetoacetyl-CoA. (S)-3-Hydroxybutanoyl-CoA + NADP+ <=> Acetoacetyl-CoA + NADPH + H+ (R01976, EC 1.1.1.157). Catalysed by 3-hydroxybutyryl-CoA dehydrogenase: J4P68_0014810, J4P68_0039050.
  2-Oxoglutarate => Succinyl-CoA. 2-Oxoglutarate + CoA + NAD+ <=> Succinyl-CoA + CO2 + NADH + H+ (R08549, EC 1.2.1.105). Catalysed by 2-oxoglutarate dehydrogenase E1 component: J4P68_0018230; dihydrolipoyl dehydrogenase: lpdA; 2-oxoglutarate dehydrogenase E2 component (dihydrolipoamide succinyltransferase): odhB.
  alpha-D-Glucose 6-phosphate <=> beta-D-Fructose 6-phosphate (R02740, EC 5.3.1.9). Catalysed by transaldolase / glucose-6-phosphate isomerase: J4P68_0009440.
  L-Serine => Ammonia + Pyruvate. L-Serine <=> Pyruvate + Ammonia (R00220, EC 4.3.1.17, 4.3.1.19). Catalysed by L-serine dehydratase: J4P68_0017485; threonine dehydratase: J4P68_0006375, J4P68_0008155, ilvA (J4P68_0009870), J4P68_0020505, J4P68_0035545.
  Ammonia => Carbamoyl phosphate. ATP + Ammonia + HCO3- <=> ADP + Carbamoyl phosphate + H2O (R00150, EC 2.7.2.2). Catalysed by carbamate kinase: arcC (J4P68_0003500).
  Formate => CO2. Formate + NAD+ <=> H+ + CO2 + NADH (R00519, EC 1.17.1.9). Catalysed by formate dehydrogenase major subunit: J4P68_0003800, fdhF (J4P68_0007875), fdhF (J4P68_0033060); formate dehydrogenase iron-sulfur subunit: fdh3B (J4P68_0003795), J4P68_0033065; formate dehydrogenase subunit delta: J4P68_0033050; formate dehydrogenase subunit gamma: J4P68_0003790, J4P68_0033070; formate dehydrogenase beta subunit: J4P68_0007880.
  D-Gluconic acid => 6-Phospho-D-gluconate. ATP + D-Gluconic acid <=> ADP + 6-Phospho-D-gluconate (R01737, EC 2.7.1.12). Catalysed by gluconokinase: J4P68_0009460.
  Formaldehyde => Formate. S-Formylglutathione + H2O <=> Formate + Glutathione (R00527, EC 3.1.2.12). Catalysed by S-formylglutathione hydrolase: fghA (J4P68_0007465).
  Formaldehyde => Formate. Glutathione + Formaldehyde <=> S-(Hydroxymethyl)glutathione (R06982, EC 4.4.1.22). Catalysed by S-(hydroxymethyl)glutathione synthase: gfa (J4P68_0007425).
  Formaldehyde => Formate. S-(Hydroxymethyl)glutathione + NAD+ <=> S-Formylglutathione + NADH + H+ (R06983, EC 1.1.1.284). Catalysed by S-(hydroxymethyl)glutathione dehydrogenase / alcohol dehydrogenase: J4P68_0007430, J4P68_0022270, J4P68_0033230.
  Formamide => Formate + Ammonia. Formamide + H2O <=> Formate + Ammonia (R00524, EC 3.5.1.49). Catalysed by formamidase: J4P68_0033750; formamidase: J4P68_0030580.
  Links beta-D-Glucose and D-Glucono-1,5-lactone. beta-D-Glucose + NAD+ <=> D-Glucono-1,5-lactone + NADH + H+ (R01520, EC 1.1.1.47). Catalysed by glucose 1-dehydrogenase: J4P68_0028610.
  D-Glucono-1,5-lactone => D-Gluconic acid. D-Glucono-1,5-lactone + H2O <=> D-Gluconic acid (R01519, EC 3.1.1.17). Catalysed by gluconolactonase: J4P68_0028270, J4P68_0028850, J4P68_0029305, J4P68_0031170, J4P68_0031290, J4P68_0031940.
  Links beta-D-Glucose and D-Glucono-1,5-lactone. beta-D-Glucose + NADP+ <=> D-Glucono-1,5-lactone + NADPH + H+ (R01521, EC 1.1.1.47). Catalysed by glucose 1-dehydrogenase: J4P68_0028610.

Modules complete in this genome:
  Serine biosynthesis, glycerate-3P => serine (M00020)
  Cysteine biosynthesis, serine => cysteine (M00021)
  Citrate cycle, first carbon oxidation, oxaloacetate => 2-oxoglutarate (M00010)
  Citrate cycle, second carbon oxidation, 2-oxoglutarate => oxaloacetate (M00011)
  Glyoxylate cycle (M00012)
  Glycolysis, core module involving three-carbon compounds (M00002)
  Pentose phosphate pathway (Pentose phosphate cycle) (M00004)
  PRPP biosynthesis, ribose-5P => PRPP (M00005)
  Pentose phosphate pathway, oxidative phase, glucose-6P => ribulose-5P (M00006)
  Glycolysis (Embden-Meyerhof pathway), glucose => pyruvate (M00001)
  Pentose phosphate pathway, non-oxidative phase, fructose-6P => ribose-5P (M00007)
  Citrate cycle (TCA cycle, Krebs cycle) (M00009)
  Propanoyl-CoA metabolism, propanoyl-CoA => succinyl-CoA (M00741)
  Glycine cleavage system (M00621)
  Phosphate acetyltransferase-acetate kinase pathway, acetyl-CoA => acetate (M00579)
  CAM (Crassulacean acid metabolism), dark (M00168)
  Pyruvate oxidation, pyruvate => acetyl-CoA (M00307)
  Reductive pentose phosphate cycle (Calvin cycle) (M00165)
  CAM (Crassulacean acid metabolism), light (M00169)
